Pathway: Carbon metabolism - Rhodococcus opacus B4
KEGG pathway rop01200
Organism: Rhodococcus opacus B4 (Prokaryotes > Bacteria > Actinomycetota > Rhodococcus)
Genes are placed on KEGG's reference pathway by orthology. The organism may not use every step.
Class: Pathway map

## Pentose phosphate pathway (Pentose phosphate cycle) (module M00004, complete in this genome)
(1) beta-D-Glucose 6-phosphate => D-Glucono-1,5-lactone 6-phosphate. beta-D-Glucose 6-phosphate + NADP+ <=> D-Glucono-1,5-lactone 6-phosphate + NADPH + H+ (R02736, EC 1.1.1.363, 1.1.1.49). Catalysed by glucose-6-phosphate 1-dehydrogenase: zwf (ROP_20830), zwf (ROP_57040), zwf (ROP_69650). Alternatively: beta-D-Glucose 6-phosphate + NAD+ <=> D-Glucono-1,5-lactone 6-phosphate + NADH + H+ (R10907, EC 1.1.1.363). Catalysed by glucose-6-phosphate 1-dehydrogenase: zwf.
(2) D-Glucono-1,5-lactone 6-phosphate => 6-Phospho-D-gluconate. D-Glucono-1,5-lactone 6-phosphate + H2O <=> 6-Phospho-D-gluconate (R02035, EC 3.1.1.31). Catalysed by 6-phosphogluconolactonase: pgl (ROP_69630).
(3) 6-Phospho-D-gluconate => D-Ribulose 5-phosphate. 6-Phospho-D-gluconate + NADP+ <=> D-Ribulose 5-phosphate + CO2 + NADPH + H+ (R01528, EC 1.1.1.44). Catalysed by 6-phosphogluconate dehydrogenase: ROP_34850, gnd (ROP_70300). Alternatively: 6-Phospho-D-gluconate + NAD+ <=> D-Ribulose 5-phosphate + CO2 + NADH + H+ (R10221, EC 1.1.1.343). Catalysed by 6-phosphogluconate dehydrogenase: ROP_34850, gnd.
(4) D-Ribulose 5-phosphate <=> D-Xylulose 5-phosphate (R01529, EC 5.1.3.1). Catalysed by ribulose-phosphate 3-epimerase: rpe (ROP_69480).
(5) From the product of step 3: D-Ribulose 5-phosphate <=> D-Ribose 5-phosphate. D-Ribose 5-phosphate <=> D-Ribulose 5-phosphate (R01056, EC 5.3.1.6). Catalysed by ribose 5-phosphate isomerase A: rpiA (ROP_04970); ribose 5-phosphate isomerase B: rpiB (ROP_10920).
(6) D-Ribose 5-phosphate + D-Xylulose 5-phosphate <=> Sedoheptulose 7-phosphate + D-Glyceraldehyde 3-phosphate. Sedoheptulose 7-phosphate + D-Glyceraldehyde 3-phosphate <=> D-Ribose 5-phosphate + D-Xylulose 5-phosphate (R01641, EC 2.2.1.1). Catalysed by transketolase: ROP_37130, ROP_37140, tkt (ROP_69670).
(7) Sedoheptulose 7-phosphate + D-Glyceraldehyde 3-phosphate <=> D-Erythrose 4-phosphate + D-Fructose 6-phosphate (R08575, EC 2.2.1.2). Catalysed by transaldolase: tal (ROP_00750), tal (ROP_69660).
(8) D-Erythrose 4-phosphate + D-Xylulose 5-phosphate <=> D-Fructose 6-phosphate + D-Glyceraldehyde 3-phosphate. D-Fructose 6-phosphate + D-Glyceraldehyde 3-phosphate <=> D-Erythrose 4-phosphate + D-Xylulose 5-phosphate (R01067, EC 2.2.1.1). Catalysed by transketolase: ROP_37130, ROP_37140, tkt.
(9) D-Fructose 6-phosphate <=> alpha-D-Glucose 6-phosphate. alpha-D-Glucose 6-phosphate <=> D-Fructose 6-phosphate (R13199, EC 5.3.1.9). Catalysed by glucose-6-phosphate isomerase: pgi (ROP_56360).
(10) alpha-D-Glucose 6-phosphate <=> beta-D-Glucose 6-phosphate (R02739, EC 5.3.1.9). Catalysed by glucose-6-phosphate isomerase: pgi.

## Glycolysis (Embden-Meyerhof pathway), glucose => pyruvate (module M00001, complete in this genome)
(1) alpha-D-Glucose => alpha-D-Glucose 6-phosphate. ATP + alpha-D-Glucose <=> ADP + alpha-D-Glucose 6-phosphate (R01786, EC 2.7.1.2). Catalysed by glucokinase: glk (ROP_08440), glk (ROP_10750), glk (ROP_41910), ROP_52350. Alternatively: Polyphosphate + alpha-D-Glucose <=> Polyphosphate + alpha-D-Glucose 6-phosphate (R02189, EC 2.7.1.63). Catalysed by polyphosphate glucokinase: ppgK (ROP_68090).
(2) alpha-D-Glucose 6-phosphate <=> D-Fructose 6-phosphate. Reaction R13199 (pgi), as in step 9 of module M00004.
(3) D-Fructose 6-phosphate => D-Fructose 1,6-bisphosphate. ATP + D-Fructose 6-phosphate <=> ADP + D-Fructose 1,6-bisphosphate (R00756, EC 2.7.1.11). Catalysed by ATP-dependent phosphofructokinase / diphosphate-dependent phosphofructokinase: ROP_65320.
(4) D-Fructose 1,6-bisphosphate <=> Glycerone phosphate + D-Glyceraldehyde 3-phosphate (R01068, EC 4.1.2.13). Catalysed by fructose-bisphosphate aldolase, class II: ROP_29620, fbaA (ROP_56110).
(5) Glycerone phosphate <=> D-Glyceraldehyde 3-phosphate. D-Glyceraldehyde 3-phosphate <=> Glycerone phosphate (R01015, EC 5.3.1.1). Catalysed by triosephosphate isomerase (TIM): tpiA (ROP_69600).
(6) D-Glyceraldehyde 3-phosphate <=> 3-Phospho-D-glyceroyl phosphate. D-Glyceraldehyde 3-phosphate + Orthophosphate + NAD+ <=> 3-Phospho-D-glyceroyl phosphate + NADH + H+ (R01061, EC 1.2.1.12). Catalysed by glyceraldehyde 3-phosphate dehydrogenase (phosphorylating): ROP_02730, gap (ROP_69580).
(7) 3-Phospho-D-glyceroyl phosphate <=> 3-Phospho-D-glycerate. ATP + 3-Phospho-D-glycerate <=> ADP + 3-Phospho-D-glyceroyl phosphate (R01512, EC 2.7.2.3). Catalysed by phosphoglycerate kinase: pgk (ROP_69590).
(8) 3-Phospho-D-glycerate <=> 2-Phospho-D-glycerate. 2-Phospho-D-glycerate <=> 3-Phospho-D-glycerate (R01518, EC 5.4.2.11). Catalysed by 2,3-bisphosphoglycerate-dependent phosphoglycerate mutase: gpmA (ROP_17420).
(9) 2-Phospho-D-glycerate <=> Phosphoenolpyruvate. 2-Phospho-D-glycerate <=> Phosphoenolpyruvate + H2O (R00658, EC 4.2.1.11). Catalysed by enolase 1/2/3: eno (ROP_58410).
(10) Phosphoenolpyruvate => Pyruvate. ATP + Pyruvate <=> ADP + Phosphoenolpyruvate (R00200, EC 2.7.1.40). Catalysed by pyruvate kinase: pyk (ROP_07330), pyk (ROP_26990).

## Citrate cycle (TCA cycle, Krebs cycle) (module M00009, complete in this genome)
(1) Acetyl-CoA + Oxaloacetate <=> Citrate. Citrate + CoA <=> Acetyl-CoA + H2O + Oxaloacetate (R00351, EC 2.3.3.1, 2.3.3.5). Catalysed by citrate synthase: prpC (ROP_30450), ROP_50540, gltA (ROP_50580).
(2) Citrate => Isocitrate. Citrate <=> cis-Aconitate + H2O (R01325, EC 4.2.1.3). Catalysed by aconitate hydratase: acn (ROP_00660), ROP_21110, acn (ROP_69950). Then: Isocitrate <=> cis-Aconitate + H2O (R01900, EC 4.2.1.3). Catalysed by aconitate hydratase: acn, ROP_21110. Alternatively: Citrate <=> Isocitrate (R01324, EC 4.2.1.3). Catalysed by aconitate hydratase: acn, ROP_21110.
(3) Isocitrate => 2-Oxoglutarate. Isocitrate + NADP+ <=> Oxalosuccinate + NADPH + H+ (R01899, EC 1.1.1.42). Catalysed by isocitrate dehydrogenase: icd (ROP_47620), icd (ROP_62970). Then: Oxalosuccinate <=> 2-Oxoglutarate + CO2 (R00268, EC 1.1.1.42). Catalysed by isocitrate dehydrogenase: icd. Alternatively: Isocitrate + NADP+ <=> 2-Oxoglutarate + CO2 + NADPH + H+ (R00267, EC 1.1.1.42). Catalysed by isocitrate dehydrogenase: icd.
(4) 2-Oxoglutarate + Enzyme N6-(lipoyl)lysine => [Dihydrolipoyllysine-residue succinyltransferase] S-succinyldihydrolipoyllysine. 2-Oxoglutarate + Thiamin diphosphate <=> 3-Carboxy-1-hydroxypropyl-ThPP + CO2 (R00621, EC 1.2.4.2). Catalysed by multifunctional 2-oxoglutarate metabolism enzyme: sucA (ROP_60710). Then: 3-Carboxy-1-hydroxypropyl-ThPP + Enzyme N6-(lipoyl)lysine <=> [Dihydrolipoyllysine-residue succinyltransferase] S-succinyldihydrolipoyllysine + Thiamin diphosphate (R03316, EC 1.2.4.2). Catalysed by multifunctional 2-oxoglutarate metabolism enzyme: sucA. Alternatively: 2-Oxoglutarate + Enzyme N6-(lipoyl)lysine <=> [Dihydrolipoyllysine-residue succinyltransferase] S-succinyldihydrolipoyllysine + CO2 (R01700, EC 1.2.4.2). Catalysed by multifunctional 2-oxoglutarate metabolism enzyme: sucA.
(5) [Dihydrolipoyllysine-residue succinyltransferase] S-succinyldihydrolipoyllysine => Succinyl-CoA + Enzyme N6-(dihydrolipoyl)lysine. Succinyl-CoA + Enzyme N6-(dihydrolipoyl)lysine <=> CoA + [Dihydrolipoyllysine-residue succinyltransferase] S-succinyldihydrolipoyllysine (R02570, EC 2.3.1.61). Catalysed by 2-oxoglutarate dehydrogenase E2 component (dihydrolipoamide succinyltransferase): ROP_36120, ROP_72240; multifunctional 2-oxoglutarate metabolism enzyme: sucA.
(6) Enzyme N6-(dihydrolipoyl)lysine => Enzyme N6-(lipoyl)lysine. Enzyme N6-(dihydrolipoyl)lysine + NAD+ <=> Enzyme N6-(lipoyl)lysine + NADH + H+ (R07618, EC 1.8.1.4). Catalysed by dihydrolipoyl dehydrogenase: lpd (ROP_18580), lpd (ROP_26490), lpd (ROP_29090).
  Alternative to steps 4-5: 2-Oxoglutarate <=> Succinyl-CoA. 2 Reduced ferredoxin + Succinyl-CoA + CO2 + 2 H+ <=> 2 Oxidized ferredoxin + 2-Oxoglutarate + CoA (R01197, EC 1.2.7.11, 1.2.7.3). Catalysed by 2-oxoglutarate/2-oxoacid ferredoxin oxidoreductase subunit alpha: ROP_21040, ROP_71780; 2-oxoglutarate/2-oxoacid ferredoxin oxidoreductase subunit beta: ROP_21030, ROP_71790.
(7) Succinyl-CoA <=> Succinate. ATP + Succinate + CoA <=> ADP + Orthophosphate + Succinyl-CoA (R00405, EC 6.2.1.5). Catalysed by succinyl-CoA synthetase alpha subunit: sucD (ROP_56430); succinyl-CoA synthetase beta subunit: sucC (ROP_56420).
(8) Succinate <=> Fumarate. Quinone + Succinate <=> Hydroquinone + Fumarate (R02164, EC 1.3.5.1). Catalysed by succinate dehydrogenase flavoprotein subunit: ROP_07760, sdhA (ROP_63050); succinate dehydrogenase iron-sulfur subunit: sdhB (ROP_00670), ROP_07750, sdhB (ROP_63040); succinate dehydrogenase cytochrome b subunit: sdhC (ROP_63070); succinate dehydrogenase membrane anchor subunit: sdhD (ROP_63060).
(9) Fumarate <=> (S)-Malate. (S)-Malate <=> Fumarate + H2O (R01082, EC 4.2.1.2). Catalysed by fumarate hydratase, class I: ROP_59610; fumarate hydratase, class II: fumC (ROP_59260).
(10) (S)-Malate => Oxaloacetate. (S)-Malate + NAD+ <=> Oxaloacetate + NADH + H+ (R00342, EC 1.1.1.37). Catalysed by malate dehydrogenase: mdh (ROP_63030). Alternatively: (S)-Malate + Quinone <=> Oxaloacetate + Hydroquinone (R00361, EC 1.1.5.4). Catalysed by malate dehydrogenase (quinone): mqo (ROP_66470).

## Methylcitrate cycle (module M00982, complete in this genome)
(1) Oxaloacetate + Propanoyl-CoA <=> 2-Methylcitrate. 2-Methylcitrate + CoA <=> Propanoyl-CoA + Oxaloacetate + H2O (R00931, EC 2.3.3.5). Catalysed by 2-methylcitrate synthase: prpC.
(2) 2-Methylcitrate => 2-Methyl-trans-aconitate. Reaction R11263. No gene is listed for this step.
(3) 2-Methyl-trans-aconitate => (Z)-But-2-ene-1,2,3-tricarboxylate. Reaction R11264. No gene is listed for this step.
  Alternative to steps 2-3: 2-Methylcitrate => (Z)-But-2-ene-1,2,3-tricarboxylate. 2-Methylcitrate <=> (Z)-But-2-ene-1,2,3-tricarboxylate + H2O (R04424, EC 4.2.1.79). Catalysed by 2-methylcitrate dehydratase: prpD (ROP_30470).
(4) (Z)-But-2-ene-1,2,3-tricarboxylate <=> (2S,3R)-3-Hydroxybutane-1,2,3-tricarboxylate. (2S,3R)-3-Hydroxybutane-1,2,3-tricarboxylate <=> (Z)-But-2-ene-1,2,3-tricarboxylate + H2O (R04425, EC 4.2.1.99). Catalysed by aconitate hydratase A / 2-methylisocitrate dehydratase: acn.
(5) (2S,3R)-3-Hydroxybutane-1,2,3-tricarboxylate <=> Succinate. (2S,3R)-3-Hydroxybutane-1,2,3-tricarboxylate <=> Pyruvate + Succinate (R00409, EC 4.1.3.30). Catalysed by isocitrate/methylisocitrate lyase: aceA (ROP_18410); methylisocitrate lyase: prpB (ROP_30460).
(6) Succinate <=> Fumarate. Reaction R02164 (ROP_07760, sdhA, sdhB, ROP_07750, sdhC, sdhD), as in step 8 of module M00009.
(7) Fumarate <=> (S)-Malate. Reaction R01082 (ROP_59610, fumC), as in step 9 of module M00009.
(8) (S)-Malate => Oxaloacetate. Reaction R00342 (mdh), as in step 10 of module M00009. Alternatively: Reaction R00361 (mqo), as in step 10 of module M00009.

## Glyoxylate cycle (module M00012, complete in this genome)
(1) Acetyl-CoA + Oxaloacetate <=> Citrate. Reaction R00351 (prpC, ROP_50540, gltA), as in step 1 of module M00009.
(2) Citrate => cis-Aconitate. Reaction R01325 (acn, ROP_21110), as in step 2 of module M00009.
(3) cis-Aconitate => Isocitrate. Reaction R01900 (acn, ROP_21110), as in step 2 of module M00009.
(4) Isocitrate => Glyoxylate. Isocitrate <=> Succinate + Glyoxylate (R00479, EC 4.1.3.1). Catalysed by isocitrate/methylisocitrate lyase: aceA.
(5) Acetyl-CoA + Glyoxylate <=> (S)-Malate. (S)-Malate + CoA <=> Acetyl-CoA + H2O + Glyoxylate (R00472, EC 2.3.3.9). Catalysed by malate synthase: glcB (ROP_06340), glcB (ROP_22910).
(6) (S)-Malate <=> Oxaloacetate. Reaction R00342 (mdh), as in step 10 of module M00009.

## Entner-Doudoroff pathway, glucose-6P => glyceraldehyde-3P + pyruvate (module M00008, complete in this genome)
(1) beta-D-Glucose 6-phosphate => D-Glucono-1,5-lactone 6-phosphate. Reaction R02736 (zwf), as in step 1 of module M00004.
(2) D-Glucono-1,5-lactone 6-phosphate => 6-Phospho-D-gluconate. Reaction R02035 (pgl), as in step 2 of module M00004.
(3) 6-Phospho-D-gluconate => 2-Dehydro-3-deoxy-6-phospho-D-gluconate. 6-Phospho-D-gluconate <=> 2-Dehydro-3-deoxy-6-phospho-D-gluconate + H2O (R02036, EC 4.2.1.12). Catalysed by phosphogluconate dehydratase: edd (ROP_20820).
(4) 2-Dehydro-3-deoxy-6-phospho-D-gluconate <=> D-Glyceraldehyde 3-phosphate + Pyruvate (R05605, EC 4.1.2.14). Catalysed by 2-dehydro-3-deoxyphosphogluconate aldolase / (4S)-4-hydroxy-2-oxoglutarate aldolase: eda (ROP_20810), ROP_21900, kdgA (ROP_24030).

## Glycine cleavage system (module M00621, complete in this genome)
(1) Glycine + Lipoylprotein <=> [Protein]-S8-aminomethyldihydrolipoyllysine + CO2 (R03425, EC 1.4.4.2). Catalysed by glycine cleavage system P protein (glycine dehydrogenase): gcvP (ROP_06370), gcvP (ROP_26540).
(2) [Protein]-S8-aminomethyldihydrolipoyllysine + Tetrahydrofolate <=> Dihydrolipoylprotein + 5,10-Methylenetetrahydrofolate + Ammonia (R04125, EC 2.1.2.10). Catalysed by glycine cleavage system T protein (aminomethyltransferase): gcvT (ROP_08750), gcvT (ROP_26550).
(3) Dihydrolipoylprotein => Lipoylprotein. Dihydrolipoylprotein + NAD+ <=> Lipoylprotein + NADH + H+ (R03815, EC 1.8.1.4). Catalysed by dihydrolipoyl dehydrogenase: lpd.
(4) From the substrate of step 2: Glycine + Tetrahydrofolate => Ammonia + 5,10-Methylenetetrahydrofolate. Glycine + Tetrahydrofolate + NAD+ <=> 5,10-Methylenetetrahydrofolate + Ammonia + CO2 + NADH + H+ (R01221, EC 1.4.1.27). Catalysed by glycine cleavage system P protein (glycine dehydrogenase): gcvP; dihydrolipoyl dehydrogenase: lpd; glycine cleavage system T protein (aminomethyltransferase): gcvT; glycine cleavage system H protein: gcvH (ROP_06420), ROP_15040, gcvH (ROP_26560).

## Serine biosynthesis, glycerate-3P => serine (module M00020, complete in this genome)
(1) 3-Phospho-D-glycerate => 3-Phosphonooxypyruvate. 3-Phospho-D-glycerate + NAD+ <=> 3-Phosphonooxypyruvate + NADH + H+ (R01513, EC 1.1.1.95). Catalysed by D-3-phosphoglycerate dehydrogenase / 2-oxoglutarate reductase: ROP_05010, ROP_05120, serA (ROP_65420).
(2) 3-Phosphonooxypyruvate => O-Phospho-L-serine. O-Phospho-L-serine + 2-Oxoglutarate <=> 3-Phosphonooxypyruvate + L-Glutamate (R04173, EC 2.6.1.52). Catalysed by phosphoserine aminotransferase: serC (ROP_50530).
(3) O-Phospho-L-serine => L-Serine. O-Phospho-L-serine + H2O <=> L-Serine + Orthophosphate (R00582, EC 3.1.3.3). Catalysed by phosphoserine phosphatase: serB (ROP_65000).

## Propanoyl-CoA metabolism, propanoyl-CoA => succinyl-CoA (module M00741, complete in this genome)
(1) Propanoyl-CoA => (S)-Methylmalonyl-CoA. ATP + Propanoyl-CoA + HCO3- <=> ADP + Orthophosphate + (S)-Methylmalonyl-CoA (R01859, EC 6.4.1.3). Catalysed by acetyl-CoA/propionyl-CoA/long-chain acyl-CoA carboxylase, biotin carboxylase, biotin carboxyl carrier protein: accA (ROP_31190), accA (ROP_35620), accA (ROP_63450); acetyl-CoA/propionyl-CoA carboxylase carboxyl transferase subunit: pccB (ROP_09250); propionyl-CoA/long-chain acyl-CoA carboxylase carboxyl transferase subunit: pccB (ROP_35640), pccB (ROP_63560); acyl-CoA carboxylase epsilon subunit: ROP_63550.
(2) (S)-Methylmalonyl-CoA => (R)-Methylmalonyl-CoA. (R)-Methylmalonyl-CoA <=> (S)-Methylmalonyl-CoA (R02765, EC 5.1.99.1). Catalysed by methylmalonyl-CoA/ethylmalonyl-CoA epimerase: ROP_11680.
(3) (R)-Methylmalonyl-CoA <=> Succinyl-CoA (R00833, EC 5.4.99.2). Catalysed by methylmalonyl-CoA mutase: mutA (ROP_70170), mutB (ROP_70180).

## Cysteine biosynthesis, serine => cysteine (module M00021, complete in this genome)
(1) L-Serine => O-Acetyl-L-serine. L-Serine + Acetyl-CoA <=> O-Acetyl-L-serine + CoA (R00586, EC 2.3.1.30). Catalysed by serine O-acetyltransferase: cysE (ROP_55050).
(2) O-Acetyl-L-serine + Hydrogen sulfide => L-Cysteine. O-Acetyl-L-serine + Hydrogen sulfide <=> L-Cysteine + Acetate (R00897, EC 2.5.1.47). Catalysed by cysteine synthase: ROP_17010.

## Phosphate acetyltransferase-acetate kinase pathway, acetyl-CoA => acetate (module M00579, complete in this genome)
(1) Acetyl-CoA <=> Acetyl phosphate. Acetyl-CoA + Orthophosphate <=> CoA + Acetyl phosphate (R00230, EC 2.3.1.8). Catalysed by phosphate acetyltransferase: pta (ROP_19120).
(2) Acetyl phosphate <=> Acetate. ATP + Acetate <=> ADP + Acetyl phosphate (R00315, EC 2.7.2.1). Catalysed by acetate kinase: ackA (ROP_19110).

## Reductive pentose phosphate cycle (Calvin cycle) (module M00165, partly present)
(1) CO2 + D-Ribulose 1,5-bisphosphate => 3-Phospho-D-glycerate. Reaction R00024. No gene is listed for this step.
(2) 3-Phospho-D-glycerate <=> 3-Phospho-D-glyceroyl phosphate. Reaction R01512 (pgk), as in step 7 of module M00001.
(3) 3-Phospho-D-glyceroyl phosphate <=> D-Glyceraldehyde 3-phosphate. Reaction R01061 (ROP_02730, gap), as in step 6 of module M00001.
(4) D-Glyceraldehyde 3-phosphate <=> Glycerone phosphate. Reaction R01015 (tpiA), as in step 5 of module M00001.
(5) D-Glyceraldehyde 3-phosphate + Glycerone phosphate <=> D-Fructose 1,6-bisphosphate. Reaction R01068 (ROP_29620, fbaA), as in step 4 of module M00001.
(6) D-Fructose 1,6-bisphosphate => D-Fructose 6-phosphate. D-Fructose 1,6-bisphosphate + H2O <=> D-Fructose 6-phosphate + Orthophosphate (R00762, EC 3.1.3.11). Catalysed by fructose-1,6-bisphosphatase II: fbp (ROP_59270).
(7) D-Fructose 6-phosphate + D-Glyceraldehyde 3-phosphate <=> D-Erythrose 4-phosphate + D-Xylulose 5-phosphate. Reaction R01067 (ROP_37130, ROP_37140, tkt), as in step 8 of module M00004.
(8) D-Erythrose 4-phosphate + Glycerone phosphate => Sedoheptulose 1,7-bisphosphate. Sedoheptulose 1,7-bisphosphate <=> Glycerone phosphate + D-Erythrose 4-phosphate (R01829, EC 4.1.2.13). Catalysed by fructose-bisphosphate aldolase, class II: ROP_29620, fbaA.
(9) From the product of step 7: D-Erythrose 4-phosphate + D-Fructose 6-phosphate <=> Sedoheptulose 7-phosphate + D-Glyceraldehyde 3-phosphate. Reaction R08575 (tal), as in step 7 of module M00004.
(10) From the product of step 8: Sedoheptulose 1,7-bisphosphate => Sedoheptulose 7-phosphate. Reaction R01845. No gene is listed for this step.
(11) Sedoheptulose 7-phosphate + D-Glyceraldehyde 3-phosphate <=> D-Ribose 5-phosphate + D-Xylulose 5-phosphate. Reaction R01641 (ROP_37130, ROP_37140, tkt), as in step 6 of module M00004.
(12) D-Ribose 5-phosphate <=> D-Ribulose 5-phosphate. Reaction R01056 (rpiA, rpiB), as in step 5 of module M00004.
(13) From the product of step 11: D-Xylulose 5-phosphate <=> D-Ribulose 5-phosphate. Reaction R01529 (rpe), as in step 4 of module M00004.
(14) D-Ribulose 5-phosphate => D-Ribulose 1,5-bisphosphate. Reaction R01523. No gene is listed for this step.

## Reductive citrate cycle (Arnon-Buchanan cycle) (module M00173, partly present)
(1) Acetyl-CoA <=> Pyruvate. 2 Reduced ferredoxin + Acetyl-CoA + CO2 + 2 H+ <=> 2 Oxidized ferredoxin + Pyruvate + CoA (R01196, EC 1.2.7.11). Catalysed by 2-oxoglutarate/2-oxoacid ferredoxin oxidoreductase subunit alpha: ROP_21040, ROP_71780; 2-oxoglutarate/2-oxoacid ferredoxin oxidoreductase subunit beta: ROP_21030, ROP_71790.
(2) Pyruvate => Phosphoenolpyruvate. ATP + Pyruvate + Orthophosphate <=> AMP + Phosphoenolpyruvate + Diphosphate (R00206, EC 2.7.9.1). Catalysed by pyruvate, orthophosphate dikinase: ROP_24520, ROP_29720, ROP_pROB02-01200.
(3) Phosphoenolpyruvate => Oxaloacetate. Orthophosphate + Oxaloacetate <=> H2O + Phosphoenolpyruvate + CO2 (R00345, EC 4.1.1.31). Catalysed by phosphoenolpyruvate carboxylase: ppc (ROP_69620).
  Alternative to steps 2-3: Pyruvate => Oxaloacetate. ATP + Pyruvate + HCO3- <=> ADP + Orthophosphate + Oxaloacetate (R00344, EC 6.4.1.1). Catalysed by pyruvate carboxylase: pyc (ROP_05140), pyc (ROP_65680).
(4) Oxaloacetate <=> (S)-Malate. Reaction R00342 (mdh), as in step 10 of module M00009.
(5) (S)-Malate <=> Fumarate. Reaction R01082 (ROP_59610, fumC), as in step 9 of module M00009.
(6) Fumarate <=> Succinate. Reaction R02164 (ROP_07760, sdhA, sdhB, ROP_07750, sdhC, sdhD), as in step 8 of module M00009.
(7) Succinate <=> Succinyl-CoA. Reaction R00405 (sucD, sucC), as in step 7 of module M00009.
(8) Succinyl-CoA <=> 2-Oxoglutarate. Reaction R01197 (ROP_21040, ROP_71780, ROP_21030, ROP_71790), as in the alternative to steps 4-5 of module M00009.
(9) 2-Oxoglutarate <=> Isocitrate. Reaction R00267 (icd), as in step 3 of module M00009.
(10) Isocitrate => cis-Aconitate. Reaction R01900 (acn, ROP_21110), as in step 2 of module M00009.
(11) cis-Aconitate => Citrate. Reaction R01325 (acn, ROP_21110), as in step 2 of module M00009.
(12) Citrate => (3S)-Citryl-CoA. Reaction R01322. No gene is listed for this step.
(13) (3S)-Citryl-CoA => Oxaloacetate + Acetyl-CoA. Reaction R00354. No gene is listed for this step.

## Further reactions
  Acetyl-CoA => Malonyl-CoA. ATP + Acetyl-CoA + HCO3- <=> ADP + Orthophosphate + Malonyl-CoA (R00742, EC 6.4.1.2). Catalysed by acetyl-CoA carboxylase, biotin carboxylase subunit: accC (ROP_29700); acetyl-CoA carboxylase biotin carboxyl carrier protein: accB (ROP_29710), ROP_64040; acetyl-CoA/propionyl-CoA/long-chain acyl-CoA carboxylase, biotin carboxylase, biotin carboxyl carrier protein: accA; acetyl-CoA/propionyl-CoA carboxylase carboxyl transferase subunit: pccB.
  3-Hydroxypropionyl-CoA => Propenoyl-CoA. 3-Hydroxypropionyl-CoA <=> Propenoyl-CoA + H2O (R03045, EC 4.2.1.17). Catalysed by 3-hydroxyacyl-CoA dehydrogenase / enoyl-CoA hydratase / 3-hydroxybutyryl-CoA epimerase: fadB (ROP_25300), fadB (ROP_41320).
  2-Methylfumaryl-CoA <=> 3-Methylfumaryl-CoA (R09283, EC 5.4.1.3). Catalysed by 2-methylfumaryl-CoA isomerase: ROP_26000.
  Crotonoyl-CoA <=> (S)-3-Hydroxybutanoyl-CoA. (S)-3-Hydroxybutanoyl-CoA <=> Crotonoyl-CoA + H2O (R03026, EC 4.2.1.150, 4.2.1.17). Catalysed by short-chain-enoyl-CoA hydratase: ROP_34290, ROP_pROB02-01500; 3-hydroxyacyl-CoA dehydrogenase / enoyl-CoA hydratase / 3-hydroxybutyryl-CoA epimerase: fadB.
  (S)-3-Hydroxybutanoyl-CoA <=> Acetoacetyl-CoA. (S)-3-Hydroxybutanoyl-CoA + NAD+ <=> Acetoacetyl-CoA + NADH + H+ (R01975, EC 1.1.1.35). Catalysed by 3-hydroxyacyl-CoA dehydrogenase / enoyl-CoA hydratase / 3-hydroxybutyryl-CoA epimerase: fadB; 3-hydroxyacyl-CoA dehydrogenase: fadB (ROP_26130).
  Acetoacetyl-CoA <=> Acetyl-CoA. 2 Acetyl-CoA <=> CoA + Acetoacetyl-CoA (R00238, EC 2.3.1.16, 2.3.1.9). Catalysed by acetyl-CoA C-acetyltransferase: pcaF (ROP_10560), ROP_11670, ROP_15540, ROP_17880, ROP_22440, ROP_24610, fadA (ROP_25310), ROP_27190, ROP_27210, ROP_30620, ROP_32540, ROP_37620, fadA (ROP_41310), ROP_45440, ROP_46510, ROP_46530, ROP_47770, ROP_47820, fadA (ROP_52500), ROP_52980, ROP_53020, ROP_53920, ROP_58770, ROP_59020, ROP_71760, ROP_pROB02-01400.
  (R)-3-Hydroxybutanoyl-CoA <=> Crotonoyl-CoA. (R)-3-Hydroxybutanoyl-CoA <=> Crotonoyl-CoA + H2O (R03027, EC 4.2.1.55). Catalysed by 3-hydroxybutyryl-CoA dehydratase: ROP_45750.
  Crotonoyl-CoA => (2S)-Ethylmalonyl-CoA. (2S)-Ethylmalonyl-CoA + NADP+ <=> Crotonoyl-CoA + CO2 + NADPH + H+ (R09291, EC 1.3.1.85). Catalysed by crotonyl-CoA carboxylase/reductase: ROP_72100.
  (2S)-Ethylmalonyl-CoA <=> (2R)-Ethylmalonyl-CoA (R09979, EC 5.1.99.1). Catalysed by methylmalonyl-CoA/ethylmalonyl-CoA epimerase: ROP_11680.
  Hydrogen peroxide => Oxygen. 2 Hydrogen peroxide <=> Oxygen + 2 H2O (R00009, EC 1.11.1.6). Catalysed by catalase: ROP_26040, katE (ROP_36800), katA (ROP_42190), katA (ROP_59990).
  Glycine => L-Serine. 5,10-Methylenetetrahydrofolate + Glycine + H2O <=> Tetrahydrofolate + L-Serine (R00945, EC 2.1.2.1). Catalysed by glycine hydroxymethyltransferase: glyA (ROP_14970), ROP_23460, glyA (ROP_26570), glyA (ROP_59210).
  (S)-Malate <=> Pyruvate. (S)-Malate + NAD+ <=> Pyruvate + CO2 + NADH + H+ (R00214, EC 1.1.1.38). Catalysed by malate dehydrogenase (oxaloacetate-decarboxylating): ROP_22960, ROP_33750, ROP_60600.
  Acetate => Acetyl-CoA. ATP + Acetate + CoA <=> AMP + Diphosphate + Acetyl-CoA (R00235, EC 6.2.1.1). Catalysed by acetyl-CoA synthetase: ROP_13190, ROP_28220, ROP_28900, acs (ROP_42420), acs (ROP_45780), acs (ROP_66320).
  10-Formyltetrahydrofolate => 5,10-Methenyltetrahydrofolate. 5,10-Methenyltetrahydrofolate + H2O <=> 10-Formyltetrahydrofolate + H+ (R01655, EC 3.5.4.9). Catalysed by methylenetetrahydrofolate dehydrogenase (NADP+) / methenyltetrahydrofolate cyclohydrolase: folD (ROP_14940), folD (ROP_62930); methenyltetrahydrofolate cyclohydrolase: ROP_14930.
  5,10-Methenyltetrahydrofolate => 5,10-Methylenetetrahydrofolate. 5,10-Methylenetetrahydrofolate + NADP+ <=> 5,10-Methenyltetrahydrofolate + NADPH (R01220, EC 1.5.1.5). Catalysed by methylenetetrahydrofolate dehydrogenase (NADP+) / methenyltetrahydrofolate cyclohydrolase: folD.
  5,10-Methylenetetrahydrofolate => 5-Methyltetrahydrofolate. 5-Methyltetrahydrofolate + NAD+ <=> 5,10-Methylenetetrahydrofolate + NADH + H+ (R07168, EC 1.5.1.54). Catalysed by methylenetetrahydrofolate reductase (NADH): metF (ROP_08330).
  Propanoyl-CoA => Propenoyl-CoA. Propanoyl-CoA + Oxygen <=> Propenoyl-CoA + Hydrogen peroxide (R12356, EC 1.3.3.6). Catalysed by acyl-CoA oxidase: ROP_17180.
  3-Oxopropanoate => Acetyl-CoA. 3-Oxopropanoate + CoA + NAD+ <=> Acetyl-CoA + CO2 + NADH + H+ (R00705, EC 1.2.1.18, 1.2.1.27). Catalysed by malonate-semialdehyde dehydrogenase (acetylating) / methylmalonate-semialdehyde dehydrogenase: mmsA (ROP_05260), mmsA (ROP_10730), mmsA (ROP_12450), mmsA (ROP_43860), mmsA (ROP_44630), mmsA (ROP_72060).
  3-Oxopropanoate => Acetyl-CoA. 3-Oxopropanoate + CoA + NADP+ <=> Acetyl-CoA + CO2 + NADPH + H+ (R00706, EC 1.2.1.18). Catalysed by malonate-semialdehyde dehydrogenase (acetylating) / methylmalonate-semialdehyde dehydrogenase: mmsA.
  2-Dehydro-3-deoxy-D-gluconate => 2-Dehydro-3-deoxy-6-phospho-D-gluconate. ATP + 2-Dehydro-3-deoxy-D-gluconate <=> ADP + 2-Dehydro-3-deoxy-6-phospho-D-gluconate (R01541, EC 2.7.1.45). Catalysed by 2-dehydro-3-deoxygluconokinase: ROP_21870, kdgK (ROP_24020).
  Glycerone => Glycerone phosphate. ATP + Glycerone <=> ADP + Glycerone phosphate (R01011, EC 2.7.1.29). Catalysed by triose/dihydroxyacetone kinase / FAD-AMP lyase (cyclizing): dak (ROP_15290).
  D-Ribose 5-phosphate <=> 5-Phospho-alpha-D-ribose 1-diphosphate. ATP + D-Ribose 5-phosphate <=> AMP + 5-Phospho-alpha-D-ribose 1-diphosphate (R01049, EC 2.7.6.1). Catalysed by ribose-phosphate pyrophosphokinase: prs (ROP_57880).
  2-Oxoglutarate <=> L-Glutamate. L-Glutamate + NADP+ + H2O <=> 2-Oxoglutarate + Ammonia + NADPH + H+ (R00248, EC 1.4.1.3). Catalysed by glutamate dehydrogenase (NAD(P)+): ROP_04820, ROP_28450, ROP_30130, ROP_53310.
  Pyruvate => Acetyl-CoA. Pyruvate + CoA + NAD+ <=> Acetyl-CoA + CO2 + NADH + H+ (R00209, EC 1.2.1.104). Catalysed by pyruvate dehydrogenase E1 component: aceE (ROP_09200), aceE (ROP_22920), ROP_28790, ROP_36130, ROP_72230; dihydrolipoyl dehydrogenase: lpd; pyruvate dehydrogenase E2 component (dihydrolipoyllysine-residue acetyltransferase): ROP_08780.
  Butanoyl-CoA => Crotonoyl-CoA. Butanoyl-CoA + FAD <=> FADH2 + Crotonoyl-CoA (R01175, EC 1.3.3.6). Catalysed by acyl-CoA oxidase: ROP_17180.
  (S)-3-Hydroxybutanoyl-CoA <=> Acetoacetyl-CoA. (S)-3-Hydroxybutanoyl-CoA + NADP+ <=> Acetoacetyl-CoA + NADPH + H+ (R01976, EC 1.1.1.157). Catalysed by 3-hydroxybutyryl-CoA dehydrogenase: ROP_18400, ROP_19220, paaC (ROP_25840), ROP_51600, ROP_pROB02-01510, ROP_pROB02-01520.
  2-Oxoglutarate => Succinyl-CoA. 2-Oxoglutarate + CoA + NAD+ <=> Succinyl-CoA + CO2 + NADH + H+ (R08549, EC 1.2.1.105). Catalysed by dihydrolipoyl dehydrogenase: lpd; 2-oxoglutarate dehydrogenase E2 component (dihydrolipoamide succinyltransferase): ROP_36120, ROP_72240; multifunctional 2-oxoglutarate metabolism enzyme: sucA.
  alpha-D-Glucose 6-phosphate <=> beta-D-Fructose 6-phosphate (R02740, EC 5.3.1.9). Catalysed by glucose-6-phosphate isomerase: pgi.
  L-Serine => Ammonia + Pyruvate. L-Serine <=> Pyruvate + Ammonia (R00220, EC 4.3.1.17, 4.3.1.19). Catalysed by L-serine dehydratase: sdaA (ROP_15050), sdaA (ROP_23470), sdaA (ROP_26580), sdaA (ROP_38110); threonine dehydratase: ilvA (ROP_07930), ROP_16260, ROP_59070.
  Dimethylamine => Methylamine. Dimethylamine + H2O + Electron-transferring flavoprotein <=> Methylamine + Formaldehyde + Reduced electron-transferring flavoprotein (R01588, EC 1.5.8.1). Catalysed by dimethylamine/trimethylamine dehydrogenase: ROP_14630, ROP_27330.
  Trimethylamine => Dimethylamine. Trimethylamine + H2O + Electron-transferring flavoprotein <=> Dimethylamine + Formaldehyde + Reduced electron-transferring flavoprotein (R02511, EC 1.5.8.2). Catalysed by dimethylamine/trimethylamine dehydrogenase: ROP_14630, ROP_27330.
  D-Gluconic acid => 6-Phospho-D-gluconate. ATP + D-Gluconic acid <=> ADP + 6-Phospho-D-gluconate (R01737, EC 2.7.1.12). Catalysed by gluconokinase: gntK (ROP_20760), gntK (ROP_28420).
  Formaldehyde => Formate. Formaldehyde + NAD+ + H2O <=> Formate + NADH + H+ (R00604, EC 1.2.1.46). Catalysed by glutathione-independent formaldehyde dehydrogenase: fdhA (ROP_70780).
  Formaldehyde => Formate. 2 Formaldehyde + H2O <=> Formate + Methanol (R00614, EC 1.2.98.1). Catalysed by formaldehyde dismutase / methanol dehydrogenase: ROP_61160.
  Formaldehyde => Formate. S-(Hydroxymethyl)glutathione + NAD+ <=> S-Formylglutathione + NADH + H+ (R06983, EC 1.1.1.284). Catalysed by S-(hydroxymethyl)glutathione dehydrogenase / alcohol dehydrogenase: ROP_01120, ROP_09280, ROP_30230, ROP_pROB02-01230.
  Formamide => Formate + Ammonia. Formamide + H2O <=> Formate + Ammonia (R00524, EC 3.5.1.49). Catalysed by formamidase: ROP_18430.
  D-Glucono-1,5-lactone => D-Gluconic acid. D-Glucono-1,5-lactone + H2O <=> D-Gluconic acid (R01519, EC 3.1.1.17). Catalysed by gluconolactonase: ROP_31330.

## Modules complete in this genome
  Serine biosynthesis, glycerate-3P => serine (M00020)
  Cysteine biosynthesis, serine => cysteine (M00021)
  Citrate cycle, first carbon oxidation, oxaloacetate => 2-oxoglutarate (M00010)
  Citrate cycle, second carbon oxidation, 2-oxoglutarate => oxaloacetate (M00011)
  Glyoxylate cycle (M00012)
  Glycolysis, core module involving three-carbon compounds (M00002)
  Pentose phosphate pathway (Pentose phosphate cycle) (M00004)
  PRPP biosynthesis, ribose-5P => PRPP (M00005)
  Pentose phosphate pathway, oxidative phase, glucose-6P => ribulose-5P (M00006)
  Glycolysis (Embden-Meyerhof pathway), glucose => pyruvate (M00001)
  Pentose phosphate pathway, non-oxidative phase, fructose-6P => ribose-5P (M00007)
  Entner-Doudoroff pathway, glucose-6P => glyceraldehyde-3P + pyruvate (M00008)
  Citrate cycle (TCA cycle, Krebs cycle) (M00009)
  Propanoyl-CoA metabolism, propanoyl-CoA => succinyl-CoA (M00741)
  Glycine cleavage system (M00621)
  Phosphate acetyltransferase-acetate kinase pathway, acetyl-CoA => acetate (M00579)
  CAM (Crassulacean acid metabolism), dark (M00168)
  Pyruvate oxidation, pyruvate => acetyl-CoA (M00307)
  Methylcitrate cycle (M00982)
